Saccha (anicetdji/metabolic-modelling): Cysteine Metabolism
Organism: Escherichia coli str. K-12 substr. MG1655
14 reactions and 27 genes.
The model file names no subsystems; reactions are grouped by the subsystem or pathway that their identifiers have in BiGG, VMH, KEGG or MetaCyc, so a group may be only a fragment of its pathway.

1. Alanyl aminopeptidase (cys-gly) (AMPTASECG), EC 3.4.11.1, 3.4.11.2, 3.4.11.23
   Cys Gly + H2O => L-Cysteine + Glycine  (cytosol)
   Genes: pepN or pepA or pepB or pepD

2. Cysteine Desulfhydrase (CYSDS), EC 4.4.1.1, 4.4.1.28, 4.4.1.8
   L-Cysteine + H2O => Hydrogen sulfide + Ammonium + Pyruvate  (cytosol)
   Genes: metC or tnaA

3. Cysteine synthase (CYSS), EC 2.5.1.47, 2.5.1.65
   O-Acetyl-L-serine + Hydrogen sulfide => Acetate + L-Cysteine + H+  (cytosol)
   Genes: cysM or cysK

4. Cysteine transaminase (CYSTA), EC 2.6.1.1, 2.6.1.3
   2-Oxoglutarate + L-Cysteine => L-Glutamate + Mercaptopyruvate  (cytosol)
   Genes: aspC

5. 3-mercaptopyruvate sulfurtransferase (MCPST), EC 2.8.1.2
   Hydrogen cyanide + Mercaptopyruvate => H+ + Pyruvate + Thiocyanate  (cytosol)
   Genes: sseA

6. D-cysteine desulfhydrase (CYSDDS), EC 4.4.1.15
   D-Cysteine + H2O => Hydrogen sulfide + Ammonium + Pyruvate  (cytosol)
   Genes: dcyD

7. L-cysteine sulfinic acid desulfurase (CYSSADS), EC 4.1.1.12, 4.4.1.1
   3-Sulfino-L-alanine + 2 H+ => L-Alanine + Sulfur dioxide  (cytosol)
   Genes: csdA or sufS

8. Sulfate adenyltransferase (SADT2), EC 2.7.7.4
   ATP + GTP + H2O + Sulfate => Adenosine 5'-phosphosulfate + GDP + Phosphate + Diphosphate  (cytosol)
   Genes: cysD and cysN

9. Adenylyl-sulfate kinase (ADSK), EC 2.7.1.25
   Adenosine 5'-phosphosulfate + ATP => ADP + H+ + 3'-Phosphoadenylyl sulfate  (cytosol)
   Genes: cysC

10. Phosphoadenylyl-sulfate reductase (thioredoxin) (PAPSR), EC 1.8.4.8
   3'-Phosphoadenylyl sulfate + Reduced thioredoxin => 2 H+ + Adenosine 3',5'-bisphosphate + Sulfite + Oxidized thioredoxin  (cytosol)
   Genes: (trxC and cysH) or (trxA and cysH)

11. 3',5'-bisphosphate nucleotidase (BPNT), EC 3.1.3.7, 3.1.3.97
   H2O + Adenosine 3',5'-bisphosphate => AMP + Phosphate  (cytosol)
   Genes: cysQ

12. Sulfite reductase (NADPH2) (SULR), EC 1.8.1.2
   5 H+ + 3 Nicotinamide adenine dinucleotide phosphate - reduced + Sulfite => 3 H2O + Hydrogen sulfide + 3 Nicotinamide adenine dinucleotide phosphate  (cytosol)
   Genes: cysJ and cysI

13. Phosphoadenylyl-sulfate reductase (glutaredoxin) (PAPSR2), EC 1.8.4.8
   Glutaredoxin (reduced) + 3'-Phosphoadenylyl sulfate => Glutaredoxin (oxidized) + 2 H+ + Adenosine 3',5'-bisphosphate + Sulfite  (cytosol)
   Genes: (grxC and cysH) or (grxA and cysH) or (grxB and cysH) or (grxD and cysH)

14. Serine O-acetyltransferase (SERAT), EC 2.3.1.30
   Acetyl-CoA + L-Serine <=> O-Acetyl-L-serine + Coenzyme A  (cytosol)
   Genes: cysE